Glutamate metabolism in an organism or community that the file does not name
Subsystem of SRR9205747.asm1 (Gibbons-Lab/2021_microbiome_course_data), a genome-scale metabolic model of an organism or community that the file does not name. It holds 8 reactions and 16 genes.
The model file names no subsystems; reactions are grouped by the subsystem or pathway that their identifiers have in BiGG, VMH, KEGG or MetaCyc, so a group may be only a fragment of its pathway.

1. Glutaminase, EC 1.4.1.13, 1.4.7.1, 3.5.1.2, 3.5.1.38, 4.3.3.6, 6.3.4.2, 6.3.5.2, 6.3.5.4, 6.3.5.5
   L-Glutamine + H2O -> L-Glutamate + Ammonium  (periplasm)
   Genes: k141_17_377 or k141_77_80

2. Glutamine synthetase, EC 6.3.1.2
   ATP + L-Glutamate + Ammonium -> ADP + L-Glutamine + H+ + Phosphate  (cytosol)
   Genes: k141_0_160

3. Glutaminase, EC 1.4.1.13, 1.4.7.1, 3.5.1.2, 3.5.1.38, 4.3.3.6, 6.3.4.2, 6.3.5.2, 6.3.5.4, 6.3.5.5
   L-Glutamine + H2O -> L-Glutamate + Ammonium  (cytosol)
   Genes: k141_0_176 or k141_10_50 or k141_10_61 or k141_17_377 or k141_24_3 or k141_77_113 or k141_77_114 or k141_77_87

4. Glutamate Decarboxylase, EC 4.1.1.15
   L-Glutamate + H+ -> 4-Aminobutanoate + CO2  (cytosol)
   Genes: k141_24_2 or k141_57_57

5. Glutamate dehydrogenase  NAD, EC 1.4.1.2, 1.4.1.3, 1.4.1.4
   L-Glutamate + H2O + NAD+ <-> 2-Oxoglutarate + H+ + NADH + Ammonium  (cytosol)
   Genes: k141_25_55

6. Glutamate dehydrogenase (NADP), EC 1.4.1.13, 1.4.1.3, 1.4.1.4
   L-Glutamate + H2O + NADP+ <-> 2-Oxoglutarate + H+ + NADPH + Ammonium  (cytosol)
   Genes: k141_25_55 or (k141_10_61 and k141_77_110)

7. Glutamate synthase  NADH2, EC 1.4.1.14
   2-Oxoglutarate + L-Glutamine + H+ + NADH -> 2 L-Glutamate + NAD+  (cytosol)
   Genes: k141_10_61 or k141_52_155 or k141_77_110 or (k141_77_109 and k141_77_110)

8. Glutamate synthase (NADPH), EC 1.4.1.13
   2-Oxoglutarate + L-Glutamine + H+ + NADPH -> 2 L-Glutamate + NADP+  (cytosol)
   Genes: k141_10_61 or k141_52_155 or k141_77_110 or (k141_10_61 and k141_77_110) or (k141_77_109 and k141_77_110)

Genes: k141_0_160, k141_24_2, k141_57_57, k141_25_55, k141_10_61, k141_77_110, k141_0_176, k141_10_50, k141_17_377, k141_24_3, k141_77_113, k141_77_114, k141_77_87, k141_77_80, k141_52_155, k141_77_109